One subsystem of AGORA 1.03 Enterobacter asburiae LF7a, a genome-scale metabolic model of Enterobacter asburiae LF7a: 3 reactions and 6 genes.

1. Superoxide Dismutase, EC 1.15.1.1
   2 H+ + 2 superoxide -> Hydrogen peroxide + O2  (cytosol)
   Genes: g.27062.CDS.4201 or g.27062.CDS.1528 or g.27062.CDS.1465

2. hydrogen peroxide reductase (thioredoxin), EC 1.11.1.15, 1.11.1.16
   Hydrogen peroxide + Reduced thioredoxin -> 2 H2O + Oxidized thioredoxin  (cytosol)
   Genes: g.27062.CDS.4521

3. Hydrogen-Peroxide:Hydrogen-Peroxide Oxidoreductase Ec:1.11.1.6
   2 Hydrogen peroxide -> 2 H2O + O2  (cytosol)
   Genes: (g.27062.CDS.4225 or g.27062.CDS.1612) or (g.27062.CDS.4225 or g.27062.CDS.1612)

Genes: g.27062.CDS.4201, g.27062.CDS.1528, g.27062.CDS.1465, g.27062.CDS.4521, g.27062.CDS.4225, g.27062.CDS.1612

Subsystem: ROS detoxification